One subsystem of SRR9205936.asm1 (Gibbons-Lab/2021_microbiome_course_data), a genome-scale metabolic model of an organism or community that the file does not name: 55 reactions and 11 genes.
The model file names no subsystems; reactions are grouped by the subsystem or pathway that their identifiers have in BiGG, VMH, KEGG or MetaCyc, so a group may be only a fragment of its pathway.

reaction | equation | compartment | EC | gene rule | PMID
3 hydroxyacyl CoA dehydratase  3 hydroxynonanoyl CoA | H2O + Nona 2 enoyl CoA <=> 3 Hydroxynonanoyl CoA | cytosol | - | k141_72_9 | -
3 hydroxyacyl CoA dehydrogenase  3 oxononaryl CoA | 3 Hydroxynonanoyl CoA + Nicotinamide adenine dinucleotide => 3 Oxononanoyl CoA + H+ + Nicotinamide adenine dinucleotide - reduced | cytosol | - | k141_27_281 | -
3 hydroxyacyl CoA dehydratase  3 hydroxy 6 acetylthiohexanoyl CoA | 6 acetylthiohex 2 enoyl CoA + H2O <=> 3 Hydroxy 6 acetylthiohexanoyl CoA | cytosol | - | k141_72_9 | -
3 hydroxyacyl CoA dehydrogenase  3 oxo 6acetylthiohexanoyl CoA | 3 Hydroxy 6 acetylthiohexanoyl CoA + Nicotinamide adenine dinucleotide => 3 Oxo 6 acetylthiohexanoyl CoA + H+ + Nicotinamide adenine dinucleotide - reduced | cytosol | - | k141_27_281 | -
3 hydroxyacyl CoA dehydratase  3 hydroxy  11Z  octadecenyl CoA | 3 hydroxy 11Z octadecenyl CoA <=> H2O + Trans cis octadeca 2 11 dienoyl CoA | cytosol | - | k141_72_9 | -
Acyl CoA dehydrogenase  vaccenyl CoA | Flavin adenine dinucleotide oxidized + Vaccenyl coenzyme A <=> Flavin adenine dinucleotide reduced + Trans cis octadeca 2 11 dienoyl CoA | cytosol | - | - | -
3 hydroxyacyl CoA dehydratase  3 hydroxy  7Z  tetradecenyl CoA | S 3 hydroxy 7Z tetradecenyl CoA <=> H2O + Trans cis tetradeca 2 7 dienoyl CoA | cytosol | - | k141_72_9 | -
3 hydroxyacyl CoA dehydratase  3 hydroxy  5Z  dodedecenyl CoA | S 3 hydroxy 5Z dodedecenyl CoA <=> Trans cis dodedeca 2 5 dienoyl CoA + H2O | cytosol | - | k141_72_9 | -
3 hydroxyacyl CoA dehydratase  3 hydroxy  5Z  tetradecenyl CoA | 3-hydroxy-(5Z)-dodecenoyl-CoA <=> H2O + Trans cis tetradeca 2 5 dienoyl CoA | cytosol | - | k141_72_9 | -
3 hydroxyacyl CoA dehydratase  3 hydroxy  5Z 8Z  tetradec dienyl CoA | S 3 hydroxy 5Z 8Z tetradecedienyl CoA <=> H2O + Trans cis cis tetradec 2 5 8 trienoyl CoA | cytosol | - | k141_72_9 | -
3 hydroxyacyl CoA dehydratase  3 hydroxy  6Z  dodedecenyl CoA | S 3 hydroxy 6Z dodedecenyl CoA <=> Trans cis dodedec 2 6 dienoyl CoA + H2O | cytosol | - | k141_72_9 | -
3 hydroxyacyl CoA dehydratase  3 hydroxy  4Z  decenyl CoA | 3 Hydroxy 4Z decenoyl CoA <=> 2 trans 4 cis decadienoyl CoA + H2O | cytosol | - | k141_72_9 | -
Linoleoyl-CoA hydrolase (18:2(9Z,12Z)) | H2O + Linoleic coenzyme A => Coenzyme A + H+ + Linoleic acid (all cis C18:2) n-6 | cytosol | 3.1.2.2 | - | -
Fatty acid  CoA ligase  tetradecenoate | ATP + Coenzyme A + Tetradecenoate (n-C14:1) => AMP + Diphosphate + Tetradecenoyl-CoA (n-C14:1CoA) | cytosol | 6.2.1.3 | k141_12_35 or k141_15_3 or k141_41_42 or k141_5_172 or k141_66_7 | -
Fatty acid CoA ligase  octadecenoate transport via vectoral Co A coupling | ATP [cytosol] + Coenzyme A [cytosol] + H+ [periplasm] + Vaccenic acid [periplasm] => AMP [cytosol] + H+ [cytosol] + Diphosphate [cytosol] + Vaccenyl coenzyme A [cytosol] | several | - | k141_33_81 or k141_41_42 | -
Palmitoyl Coenzyme A Hydrolase | H2O + Vaccenyl coenzyme A => Coenzyme A + H+ + Vaccenic acid | cytosol | - | - | -
Fatty acid  CoA ligase  hexanoate | ATP + Coenzyme A + Hexanoate (n-C6:0) => AMP + Hexanoyl-CoA (n-C6:0CoA) + Diphosphate | cytosol | - | k141_41_42 | -
Fatty acid  CoA ligase  heptanoate transport via vectoral Co A coupling | ATP [cytosol] + Coenzyme A [cytosol] + H+ [periplasm] + Heptanoate [periplasm] => AMP [cytosol] + H+ [cytosol] + Heptanoyl-COA [cytosol] + Diphosphate [cytosol] | several | - | k141_33_81 or k141_41_42 | -
Acyl CoA dehydrogenase  heptanoyl CoA | Flavin adenine dinucleotide oxidized + Heptanoyl-COA + 2 H+ <=> Flavin adenine dinucleotide reduced + Hep 2 enoyl CoA | cytosol | - | - | -
3 hydroxyacyl CoA dehydratase  3 hydroxyheptanoyl CoA | H2O + Hep 2 enoyl CoA <=> 3 Hydroxyheptanoyl CoA | cytosol | - | k141_72_9 | -
3 hydroxyacyl CoA dehydrogenase   3 oxoheptaryl CoA | 3 Hydroxyheptanoyl CoA + Nicotinamide adenine dinucleotide => 3 oxoheptanoyl CoA + H+ + Nicotinamide adenine dinucleotide - reduced | cytosol | - | k141_27_281 | -
Acetyl CoA C acyltransferase  3 oxoheptaryl CoA | 3 oxoheptanoyl CoA + Coenzyme A => Acetyl-CoA + Pentanoyl-CoA | cytosol | - | - | -
Fatty acid synthase  n C80   lumped reaction | Acetyl-CoA + 8 H+ + 3 Malonyl CoA + 6 Nicotinamide adenine dinucleotide phosphate - reduced => 3 CO2 + 4 Coenzyme A + 2 H2O + 6 Nicotinamide adenine dinucleotide phosphate + Octanoate (n-C8:0) | cytosol | 2.3.1.85 | k141_32_201 | -
Fatty acid synthase  n C100 | 3 H+ + Malonyl CoA + 2 Nicotinamide adenine dinucleotide phosphate - reduced + Octanoate (n-C8:0) => CO2 + Coenzyme A + Decanoate (n-C10:0) + H2O + 2 Nicotinamide adenine dinucleotide phosphate | cytosol | 2.3.1.85 | k141_32_201 | -
Fatty acid synthase  n C120 | Decanoate (n-C10:0) + 3 H+ + Malonyl CoA + 2 Nicotinamide adenine dinucleotide phosphate - reduced => CO2 + Coenzyme A + Dodecanoate (n-C12:0) + H2O + 2 Nicotinamide adenine dinucleotide phosphate | cytosol | 2.3.1.85 | k141_32_201 | -
Fatty acid synthase  n C140 | Dodecanoate (n-C12:0) + 3 H+ + Malonyl CoA + 2 Nicotinamide adenine dinucleotide phosphate - reduced => CO2 + Coenzyme A + H2O + 2 Nicotinamide adenine dinucleotide phosphate + Tetradecanoate (n-C14:0) | cytosol | 2.3.1.85 | k141_13_173 or k141_32_201 | -
Fatty acid synthase  n C160 | 3 H+ + Malonyl CoA + 2 Nicotinamide adenine dinucleotide phosphate - reduced + Tetradecanoate (n-C14:0) => CO2 + Coenzyme A + H2O + Hexadecanoate (n-C16:0) + 2 Nicotinamide adenine dinucleotide phosphate | cytosol | 2.3.1.85 | k141_32_201 | -
Fatty acid synthase  n C180 | 3 H+ + Hexadecanoate (n-C16:0) + Malonyl CoA + 2 Nicotinamide adenine dinucleotide phosphate - reduced => CO2 + Coenzyme A + H2O + 2 Nicotinamide adenine dinucleotide phosphate + Octadecanoate (n-C18:0) | cytosol | 2.3.1.85 | k141_32_201 | -
Fatty acid synthase  n C181 | 4 H+ + Hexadecanoate (n-C16:0) + Malonyl CoA + 3 Nicotinamide adenine dinucleotide phosphate - reduced + O2 => CO2 + Coenzyme A + 3 H2O + 3 Nicotinamide adenine dinucleotide phosphate + Octadecenoate (n-C18:1) | cytosol | - | k141_32_201 | -
Fatty acid synthase  n C161 | 4 H+ + Malonyl CoA + 3 Nicotinamide adenine dinucleotide phosphate - reduced + O2 + Tetradecanoate (n-C14:0) => CO2 + Coenzyme A + 3 H2O + Hexadecenoate (n-C16:1) + 3 Nicotinamide adenine dinucleotide phosphate | cytosol | - | k141_32_201 | -
Long-Chain-Fatty-Acid Coenzyme A Ligase | ATP + Coenzyme A + Dodecanoate (n-C12:0) => AMP + Dodecanoyl-CoA (n-C12:0CoA) + Diphosphate | cytosol | - | k141_12_35 or k141_41_42 or k141_5_172 or k141_66_7 | -
Fatty acid CoA thioesterase  pentanoate | H2O + Pentanoyl-CoA => Coenzyme A + H+ + Pentanoate | cytosol | - | - | -
Fatty acid  CoA ligase  pentanoate | ATP + Coenzyme A + Pentanoate => AMP + Diphosphate + Pentanoyl-CoA | cytosol | - | k141_41_42 | -
Fatty acid CoA thioesterase  heptanoate | H2O + Heptanoyl-COA => Coenzyme A + H+ + Heptanoate | cytosol | - | - | -
Acyl-CoA synthetase (7:0) | ATP + Coenzyme A + Heptanoate => AMP + Heptanoyl-COA + Diphosphate | cytosol | - | k141_12_35 or k141_41_42 | -
Fatty acid  CoA ligase  Phenyl pentanoate transport via vectoral Co A coupling | ATP [cytosol] + Coenzyme A [cytosol] + H+ [periplasm] + 5 phenylvaleric acid [periplasm] => AMP [cytosol] + H+ [cytosol] + Diphosphate [cytosol] + Phenyl Pentanoyl CoA Phe C50CoA [cytosol] | several | - | k141_33_81 or k141_41_42 | -
Acyl CoA dehydrogenase  Phenylpentanoyl CoA | Flavin adenine dinucleotide oxidized + Phenyl Pentanoyl CoA Phe C50CoA + 2 H+ <=> Flavin adenine dinucleotide reduced + Phenyl pent 2 enoyl CoA | cytosol | - | - | -
Fatty acid  CoA ligase  Phenyl hexanoate transport via vectoral Co A coupling | ATP [cytosol] + Coenzyme A [cytosol] + H+ [periplasm] + 6 Phenylhexanoic acid [periplasm] => AMP [cytosol] + H+ [cytosol] + Phenyl Hexanoyl CoA Phe C160CoA [cytosol] + Diphosphate [cytosol] | several | - | k141_33_81 or k141_41_42 | -
Acyl CoA dehydrogenase  Phenylhexanoyl CoA | Flavin adenine dinucleotide oxidized + Phenyl Hexanoyl CoA Phe C160CoA + 2 H+ <=> Flavin adenine dinucleotide reduced + Phenyl hexa 2 enoyl CoA | cytosol | - | - | -
Fatty acid  CoA ligase  Phenyl heptanoate transport via vectoral Co A coupling | ATP [cytosol] + Coenzyme A [cytosol] + H+ [periplasm] + 7 Phenylheptanoic acid [periplasm] => AMP [cytosol] + H+ [cytosol] + Phenyl Heptanoyl CoA Phe C70CoA [cytosol] + Diphosphate [cytosol] | several | - | k141_33_81 or k141_41_42 | -
Acyl CoA dehydrogenase  Phenylheptanoyl CoA | Flavin adenine dinucleotide oxidized + Phenyl Heptanoyl CoA Phe C70CoA + 2 H+ <=> Flavin adenine dinucleotide reduced + Phenyl hepta 2 enoyl CoA | cytosol | - | - | -
Fatty acid  CoA ligase  Phenyl octanoate transport via vectoral Co A coupling | ATP [cytosol] + Coenzyme A [cytosol] + H+ [periplasm] + 8 Phenyloctanoic acid [periplasm] => AMP [cytosol] + H+ [cytosol] + Phenyl Octanoyl CoA Phe C80CoA [cytosol] + Diphosphate [cytosol] | several | - | k141_33_81 or k141_41_42 | -
Acyl CoA dehydrogenase  Phenyloctanoyl CoA | Flavin adenine dinucleotide oxidized + Phenyl Octanoyl CoA Phe C80CoA + 2 H+ <=> Flavin adenine dinucleotide reduced + Phenyl octa 2 enoyl CoA | cytosol | - | - | -
3 hydroxyacyl CoA dehydrogenase  3 oxo  11Z  octadecenyl CoA | 3 hydroxy 11Z octadecenyl CoA + Nicotinamide adenine dinucleotide => 3 oxo 11Z octadecenyl CoA + H+ + Nicotinamide adenine dinucleotide - reduced | cytosol | - | k141_27_281 | -
Acetyl CoA C acyltransferase  cis hexadec 9 enoyl CoA | 3 oxo 11Z octadecenyl CoA + Coenzyme A => Acetyl-CoA + Hexadecenoyl-CoA (n-C16:1CoA) | cytosol | - | - | -
3 hydroxyacyl CoA dehydrogenase  3 oxo  7Z  tetradecenyl CoA | S 3 hydroxy 7Z tetradecenyl CoA + Nicotinamide adenine dinucleotide => 3 oxo 7Z tetradecenyl CoA + H+ + Nicotinamide adenine dinucleotide - reduced | cytosol | - | k141_27_281 | -
3 hydroxyacyl CoA dehydrogenase  3 oxo  5Z  dodedecenyl CoA | S 3 hydroxy 5Z dodedecenyl CoA + Nicotinamide adenine dinucleotide => 3 oxo 5Z dodedecenyl CoA + H+ + Nicotinamide adenine dinucleotide - reduced | cytosol | - | k141_27_281 | -
3 hydroxyacyl CoA dehydrogenase  3 oxo  5Z  tetradecenyl CoA | 3-hydroxy-(5Z)-dodecenoyl-CoA + Nicotinamide adenine dinucleotide => 3 oxo 5Z tetradecenyl CoA + H+ + Nicotinamide adenine dinucleotide - reduced | cytosol | - | k141_27_281 | -
3 hydroxyacyl CoA dehydrogenase  3 oxo  5Z 8Z  tetradec dienyl CoA | S 3 hydroxy 5Z 8Z tetradecedienyl CoA + Nicotinamide adenine dinucleotide => 3 oxo 5Z 8Z tetradec dienyl CoA + H+ + Nicotinamide adenine dinucleotide - reduced | cytosol | - | k141_27_281 | -
3 hydroxyacyl CoA dehydrogenase  3 oxo  6Z  dodedecenyl CoA | S 3 hydroxy 6Z dodedecenyl CoA + Nicotinamide adenine dinucleotide => 3 oxo 6Z dodedecenyl CoA + H+ + Nicotinamide adenine dinucleotide - reduced | cytosol | - | k141_27_281 | -
3 hydroxyacyl CoA dehydrogenase  3 oxo  4Z  decenyl CoA | 3 Hydroxy 4Z decenoyl CoA + Nicotinamide adenine dinucleotide => 3 oxo 4Z decenoyl CoA + H+ + Nicotinamide adenine dinucleotide - reduced | cytosol | - | k141_27_281 | -
Malonyl-CoA Decarboxylase cytoplasmic | H+ + Malonyl CoA => Acetyl-CoA + CO2 | cytosol | 4.1.1.9 | k141_53_45 | -
PLIPA1E180 | H2O + Phosphatidylethanolamine (dioctadecanoyl, n-C18:0) => 2-Acyl-sn-glycero-3-phosphoethanolamine (n-C18:0) + H+ + Octadecanoate (n-C18:0) | cytosol | 3.1.1.32 | - | -
Fatty acid CoA thioesterase  nonanoate | H2O + Nonanoyl CoA => Coenzyme A + H+ + Nonanoate | cytosol | - | - | -
Fatty acid  CoA ligase  nonanoic acid | ATP + Coenzyme A + Nonanoate => AMP + Nonanoyl CoA + Diphosphate | cytosol | - | k141_41_42 | -

Subsystem: Fatty Acid Metabolism